Reactions with no subsystem in Escherichia coli (genome 562.50948) (part 4 of 4)
Subsystem of BiGGr 562_50948, a genome-scale metabolic model of Escherichia coli (genome 562.50948). It holds 596 reactions and 292 genes.

- 1-octadec-11-enoyl-sn-glycerol 3-phosphate + water => sn-glycerol 3-phosphate(2-) + hydron + oleate in the periplasm. Lysophospholipase L1 (2-acylglycerophosphotidate, n-C18:1) (periplasm), encoded by LGEPGJDI_03371.
- water + 1,2-dioctadec-11-enoyl-sn-glycerol 3-phosphate => 1,2-di-[(11Z)-octadecenoyl]glycerol + hydrogenphosphate in the periplasm. Phosphatidate phosphatase (periplasmic, n-C18:1), encoded by LGEPGJDI_02554.
- water + Phosphatidylglycerol (dioctadec-11-enoyl, n-C18:1) => 2-Acyl-sn-glycero-3-phosphoglycerol (n-C18:1) + hydron + oleate in the periplasm. Phospholipase A1 (phosphatidylglycerol, n-C18:1) (periplasm), encoded by LGEPGJDI_04488.
- water + Phosphatidylglycerol (dioctadec-11-enoyl, n-C18:1) => 1-Acyl-sn-glycero-3-phosphoglycerol (n-C18:1) + hydron + oleate in the periplasm. Phospholipase A2 (phosphatidylglycerol, n-C18:1) (periplasm), encoded by LGEPGJDI_04488.
- 1-Acyl-sn-glycero-3-phosphoglycerol (n-C18:1) + water => sn-glycero-3-phosphoglycerol(1-) + hydron + oleate in the periplasm. Lysophospholipase L1 (2-acylglycerophosphoglycerol, n-C18:1) (periplasm), encoded by LGEPGJDI_03371.
- 2 Phosphatidylglycerol (didodecanoyl, n-C12:0) <=> Cardiolipin (tetradodecanoyl, n-C12:0) + glycerol in the periplasm. Cardiolipin synthase (periplasmic, n-C12:0), encoded by LGEPGJDI_03086 or LGEPGJDI_02588.
- Cardiolipin (tetradodecanoyl, n-C12:0) + water => hydron + 1,2-didodecanoyl-sn-glycerol 3-phosphate + Phosphatidylglycerol (didodecanoyl, n-C12:0) in the periplasm. Cardiolipin hydrolase (periplasm, n-C12:0), no gene assigned.
- water + 1,2-didodecanoyl-sn-glycerol 3-phosphate => 1,2-dilauroyl-sn-glycerol + hydrogenphosphate in the periplasm. Phosphatidate phosphatase (periplasmic, n-C12:0), encoded by LGEPGJDI_02554.
- water + 1,2-didodecanoyl-sn-glycerol 3-phosphate => 1-lauroyl-sn-glycerol 3-phosphate(2-) + dodecanoate + hydron in the periplasm. Phospholipase A2 (phosphatidate, n-C12:0) (periplasm), encoded by LGEPGJDI_04488.
- water + 1,2-didodecanoyl-sn-glycerol 3-phosphate => 2-dodecanoyl-sn-glycerol 3-phosphate + dodecanoate in the periplasm. Phospholipase A1 (phosphatidate, n-C12:0) (periplasm), encoded by LGEPGJDI_04488.
- water + Phosphatidylglycerol (didodecanoyl, n-C12:0) => 2-Acyl-sn-glycero-3-phosphoglycerol (n-C12:0) + dodecanoate + hydron in the periplasm. Phospholipase A1 (phosphatidylglycerol, n-C12:0) (periplasm), encoded by LGEPGJDI_04488.
- water + Phosphatidylglycerol (didodecanoyl, n-C12:0) => 1-Acyl-sn-glycero-3-phosphoglycerol (n-C12:0) + dodecanoate + hydron in the periplasm. Phospholipase A2 (phosphatidylglycerol, n-C12:0) (periplasm), encoded by LGEPGJDI_04488.
- 1-Acyl-sn-glycero-3-phosphoglycerol (n-C12:0) + water => dodecanoate + sn-glycero-3-phosphoglycerol(1-) + hydron in the periplasm. Lysophospholipase L1 (2-acylglycerophosphoglycerol, n-C12:0) (periplasm), encoded by LGEPGJDI_03371.
- 2 Phosphatidylglycerol (dihexadecanoyl, n-C16:0) <=> Cardiolipin (tetrahexadecanoyl, n-C16:0) + glycerol in the periplasm. Cardiolipin synthase (periplasmic, n-C16:0), encoded by LGEPGJDI_03086 or LGEPGJDI_02588.
- Cardiolipin (tetrahexadecanoyl, n-C16:0) + water => hydron + 1,2-dihexadecanoyl-sn-glycerol-3-phosphate(2-) + Phosphatidylglycerol (dihexadecanoyl, n-C16:0) in the periplasm. Cardiolipin hydrolase (periplasm, n-C16:0), no gene assigned.
- Applipoprotein + Phosphatidylglycerol (dihexadecanoyl, n-C16:0) => 2-Acyl-sn-glycero-3-phosphoglycerol (n-C16:0) + Lipoprotein in the periplasm. Apolipoprotein N-acyltransferase (phosphatidylglycerol, periplasm), encoded by LGEPGJDI_02212 and LGEPGJDI_03218.
- water + Phosphatidylglycerol (dihexadecanoyl, n-C16:0) => 1-hexadecanoyl-sn-glycero-3-phospho-(1'-sn-glycerol)(1-) + hydron + hexadecanoate in the periplasm. Phospholipase A2 (phosphatidylglycerol, n-C16:0) (periplasm), encoded by LGEPGJDI_04488.
- water + Phosphatidylglycerol (dihexadecanoyl, n-C16:0) => 2-Acyl-sn-glycero-3-phosphoglycerol (n-C16:0) + hydron + hexadecanoate in the periplasm. Phospholipase A1 (phosphatidylglycerol, n-C16:0) (periplasm), encoded by LGEPGJDI_04488.
- water + 1,2-dihexadecanoyl-sn-glycerol-3-phosphate(2-) => 2-hexadecanoyl-sn-glycerol 3-phosphate + hexadecanoate in the periplasm. Phospholipase A1 (phosphatidate, n-C16:0) (periplasm), encoded by LGEPGJDI_04488.
- 2 Phosphatidylglycerol (dihexadec-9-enoyl, n-C16:1) <=> Cardiolipin (tetrahexadec-9-enoyl, n-C16:1) + glycerol in the periplasm. Cardiolipin synthase (periplasmic, n-C16:1), encoded by LGEPGJDI_02588 or LGEPGJDI_03086.
- Cardiolipin (tetrahexadec-9-enoyl, n-C16:1) + water => hydron + 1,2-dihexadec-9-enoyl-sn-glycerol 3-phosphate + Phosphatidylglycerol (dihexadec-9-enoyl, n-C16:1) in the periplasm. Cardiolipin hydrolase (periplasm, n-C16:1), no gene assigned.
- water + 1,2-dihexadec-9-enoyl-sn-glycerol 3-phosphate => 1,2-di-palmitoleoyl-2-sn-glycerol + hydrogenphosphate in the periplasm. Phosphatidate phosphatase (periplasmic, n-C16:1), encoded by LGEPGJDI_02554.
- water + 1,2-dihexadec-9-enoyl-sn-glycerol 3-phosphate => 1-hexadec-9-enoyl-sn-glycerol 3-phosphate + hydron + palmitoleate in the periplasm. Phospholipase A2 (phosphatidate, n-C16:1) (periplasm), encoded by LGEPGJDI_04488.
- 1-hexadec-9-enoyl-sn-glycerol 3-phosphate + water => sn-glycerol 3-phosphate(2-) + hydron + palmitoleate in the periplasm. Lysophospholipase L1 (2-acylglycerophosphotidate, n-C16:1) (periplasm), encoded by LGEPGJDI_03371.
- water + 1,2-dihexadec-9-enoyl-sn-glycerol 3-phosphate => 2-hexadec-9-enoyl-sn-glycerol 3-phosphate + palmitoleate in the periplasm. Phospholipase A1 (phosphatidate, n-C16:1) (periplasm), encoded by LGEPGJDI_04488.
- water + Phosphatidylglycerol (dihexadec-9-enoyl, n-C16:1) => 2-Acyl-sn-glycero-3-phosphoglycerol (n-C16:1) + hydron + palmitoleate in the periplasm. Phospholipase A1 (phosphatidylglycerol, n-C16:1) (periplasm), encoded by LGEPGJDI_04488.
- water + Phosphatidylglycerol (dihexadec-9-enoyl, n-C16:1) => 1-Acyl-sn-glycero-3-phosphoglycerol (n-C16:1) + hydron + palmitoleate in the periplasm. Phospholipase A2 (phosphatidylglycerol, n-C16:1) (periplasm), encoded by LGEPGJDI_04488.
- 1-Acyl-sn-glycero-3-phosphoglycerol (n-C16:1) + water => sn-glycero-3-phosphoglycerol(1-) + hydron + palmitoleate in the periplasm. Lysophospholipase L1 (2-acylglycerophosphoglycerol, n-C16:1) (periplasm), encoded by LGEPGJDI_03371.
- 2 Phosphatidylglycerol (ditetradec-7-enoyl, n-C14:1) <=> Cardiolipin (tetratetradec-7-enoyl, n-C14:1) + glycerol in the periplasm. Cardiolipin synthase (periplasmic, n-C14:1), encoded by LGEPGJDI_02588 or LGEPGJDI_03086.
- Cardiolipin (tetratetradec-7-enoyl, n-C14:1) + water => hydron + 1,2-ditetradec-7-enoyl-sn-glycerol 3-phosphate + Phosphatidylglycerol (ditetradec-7-enoyl, n-C14:1) in the periplasm. Cardiolipin hydrolase (periplasm, n-C14:1), no gene assigned.
- water + 1,2-ditetradec-7-enoyl-sn-glycerol 3-phosphate => 1,2-di-(7Z-tetradecenoyl)-sn-glycerol + hydrogenphosphate in the periplasm. Phosphatidate phosphatase (periplasmic, n-C14:1), encoded by LGEPGJDI_02554.
- water + 1,2-ditetradec-7-enoyl-sn-glycerol 3-phosphate => 1-tetradec-7-enoyl-sn-glycerol 3-phosphate + hydron + myristoleate in the periplasm. Phospholipase A2 (phosphatidate, n-C14:1) (periplasm), encoded by LGEPGJDI_04488.
- 1-tetradec-7-enoyl-sn-glycerol 3-phosphate + water => sn-glycerol 3-phosphate(2-) + hydron + myristoleate in the periplasm. Lysophospholipase L1 (2-acylglycerophosphotidate, n-C14:1) (periplasm), encoded by LGEPGJDI_03371.
- water + 1,2-ditetradec-7-enoyl-sn-glycerol 3-phosphate => 2-tetradec-7-enoyl-sn-glycerol 3-phosphate + myristoleate in the periplasm. Phospholipase A1 (phosphatidate, n-C14:1) (periplasm), encoded by LGEPGJDI_04488.
- water + Phosphatidylglycerol (ditetradec-7-enoyl, n-C14:1) => 2-Acyl-sn-glycero-3-phosphoglycerol (n-C14:1) + hydron + myristoleate in the periplasm. Phospholipase A1 (phosphatidylglycerol, n-C14:1) (periplasm), encoded by LGEPGJDI_04488.
- water + Phosphatidylglycerol (ditetradec-7-enoyl, n-C14:1) => 1-Acyl-sn-glycero-3-phosphoglycerol (n-C14:1) + hydron + myristoleate in the periplasm. Phospholipase A2 (phosphatidylglycerol, n-C14:1) (periplasm), encoded by LGEPGJDI_04488.
- 1-Acyl-sn-glycero-3-phosphoglycerol (n-C14:1) + water => sn-glycero-3-phosphoglycerol(1-) + hydron + myristoleate in the periplasm. Lysophospholipase L1 (2-acylglycerophosphoglycerol, n-C14:1) (periplasm), encoded by LGEPGJDI_03371.
- water + Phosphatidylglycerophosphate (ditetradec-7-enoyl, n-C14:1) => Phosphatidylglycerol (ditetradec-7-enoyl, n-C14:1) + hydrogenphosphate in the periplasm. Phosphatidylglycerol phosphate phosphatase (periplasm, n-C14:1), encoded by LGEPGJDI_03446 or LGEPGJDI_02554.
- water + Phosphatidylglycerophosphate (dihexadecanoyl, n-C16:0) => Phosphatidylglycerol (dihexadecanoyl, n-C16:0) + hydrogenphosphate in the periplasm. Phosphatidylglycerol phosphate phosphatase (periplasm, n-C16:0), encoded by LGEPGJDI_03446 or LGEPGJDI_02554.
- water + Phosphatidylglycerophosphate (dioctadecanoyl, n-C18:0) => Phosphatidylglycerol (dioctadecanoyl, n-C18:0) + hydrogenphosphate in the periplasm. Phosphatidylglycerol phosphate phosphatase (periplasm, n-C18:0), encoded by LGEPGJDI_03446 or LGEPGJDI_02554.
- 2-tetradec-7-enoyl-sn-glycerol 3-phosphate + water => sn-glycerol 3-phosphate(2-) + 2 hydron + myristoleate in the cytosol. Lysophospholipase L2 (2-acylglycerophosphotidate, n-C14:1), encoded by LGEPGJDI_04484.
- CDP-dipalmitoyl-sn-glycerol(2-) + sn-glycerol 3-phosphate(2-) => cytidine 5'-monophosphate(2-) + hydron + Phosphatidylglycerophosphate (dihexadecanoyl, n-C16:0) in the cytosol. Phosphatidylglycerol synthase (n-C16:0), encoded by LGEPGJDI_01978.
- water + Phosphatidylglycerophosphate (dihexadecanoyl, n-C16:0) => Phosphatidylglycerol (dihexadecanoyl, n-C16:0) + hydrogenphosphate in the cytosol. Phosphatidylglycerol phosphate phosphatase (n-C16:0), encoded by LGEPGJDI_03446 or LGEPGJDI_02554.
- Two linked disacharide pentapeptide murein units (uncrosslinked, middle of chain) => D-alanine + Two disacharide linked murein units, pentapeptide crosslinked tetrapeptide (A2pm->D-ala) (middle of chain) in the periplasm. Murein crosslinking transpeptidase 1A:(A2pm->D-ala) (periplasm), encoded by (LGEPGJDI_03239 and LGEPGJDI_03781 and LGEPGJDI_00317) or (LGEPGJDI_03239 and LGEPGJDI_03781 and LGEPGJDI_03716).
- water + Two disacharide linked murein units, pentapeptide crosslinked tetrapeptide (A2pm->D-ala) (middle of chain) => D-alanine + Two disacharide linked murein units, tetrapeptide corsslinked tetrapeptide (A2pm->D-ala) (middle of chain) in the periplasm. Murein D,D-carboxypeptidase (murein5px4p) (periplasm), encoded by LGEPGJDI_03242 or LGEPGJDI_00534 or LGEPGJDI_03035 or LGEPGJDI_01825 or LGEPGJDI_03488 or LGEPGJDI_01356.
- water + Two disacharide linked murein units, tetrapeptide corsslinked tetrapeptide (A2pm->D-ala) (middle of chain) => Two linked disacharide tetrapeptide murein units (uncrosslinked, middle of chain) in the periplasm. Murein D,D-endopeptidase (murein4px4p) (periplasm), encoded by LGEPGJDI_00534 or LGEPGJDI_01448 or LGEPGJDI_01706 or LGEPGJDI_02235 or LGEPGJDI_02031 or LGEPGJDI_01664 or LGEPGJDI_03488.
- Two linked disacharide tetrapeptide murein units (uncrosslinked, middle of chain) => 2 N-Acetyl-D-glucosamine(anhydrous)N-Acetylmuramyl-tetrapeptide in the periplasm. Murein lytic transglycosylase (murein4p4p) (periplasm), encoded by LGEPGJDI_00843 or LGEPGJDI_03874 or LGEPGJDI_01010 or LGEPGJDI_01123 or LGEPGJDI_02650 or LGEPGJDI_01234 or LGEPGJDI_03652 or LGEPGJDI_02781.
- N-Acetyl-D-glucosamine(anhydrous)N-Acetylmuramyl-tetrapeptide + water => L-alanine-D-glutamate-meso-2,6-diaminoheptanedioate-D-alanine + N-Acetyl-D-glucosamine(anhydrous)N-Acetylmuramic acid in the periplasm. N-Acetyl-D-glucosamine(anhydrous)N-Acetylmuramyl-tetrapeptide amidase (periplasm), encoded by LGEPGJDI_01006 or LGEPGJDI_04097 or LGEPGJDI_01351 or LGEPGJDI_03007.
- L-alanine-D-glutamate-meso-2,6-diaminoheptanedioate-D-alanine + water => L-alanine-D-glutamate-meso-2,6-diaminoheptanedioate + D-alanine in the periplasm. Tetrapeptide L,D-carboxypeptidase (periplasm), encoded by LGEPGJDI_01664.
- N-Acetyl-D-glucosamine(anhydrous)N-Acetylmuramyl-tetrapeptide + water => D-alanine + N-Acetyl-D-glucosamine(anhydrous)N-Acetylmuramyl-tripeptide in the periplasm. N-Acetyl-D-glucosamine(anhydrous)N-Acetylmuramyl-tetrapeptide L,D-carboxypeptidase (periplasmic), encoded by LGEPGJDI_01664.
- N-Acetyl-D-glucosamine(anhydrous)N-Acetylmuramyl-tripeptide + water => L-alanine-D-glutamate-meso-2,6-diaminoheptanedioate + N-Acetyl-D-glucosamine(anhydrous)N-Acetylmuramic acid in the periplasm. N-Acetyl-D-glucosamine(anhydrous)N-Acetylmuramyl-tripeptide amidase (periplasm), encoded by LGEPGJDI_04097 or LGEPGJDI_01351 or LGEPGJDI_01006 or LGEPGJDI_03007.
- water + Two linked disacharide tetrapeptide murein units (uncrosslinked, middle of chain) => D-alanine + Two linked disacharide tetrapeptide and tripeptide murein units (uncrosslinked, middle of chain) in the periplasm. Murein L,D-carboxypeptidase (murein4p4p) (periplasm), encoded by LGEPGJDI_02949 or LGEPGJDI_01859 or LGEPGJDI_02765 or LGEPGJDI_02211 or LGEPGJDI_03056.
- water + Two linked disacharide tetrapeptide and tripeptide murein units (uncrosslinked, middle of chain) => D-alanine + Two linked disacharide tripeptide murein units (uncrosslinked, middle of chain) in the periplasm. Murein L,D-carboxypeptidase (murein4p3p) (periplasm), encoded by LGEPGJDI_02765 or LGEPGJDI_03056 or LGEPGJDI_01859 or LGEPGJDI_02211 or LGEPGJDI_02949.
- Two linked disacharide tripeptide murein units (uncrosslinked, middle of chain) => 2 N-Acetyl-D-glucosamine(anhydrous)N-Acetylmuramyl-tripeptide in the periplasm. Murein lytic transglycosylase (murein3p3p) (periplasm), encoded by LGEPGJDI_03874 or LGEPGJDI_01010 or LGEPGJDI_01123 or LGEPGJDI_02650 or LGEPGJDI_00843 or LGEPGJDI_01234 or LGEPGJDI_03652 or LGEPGJDI_02781.
- Two linked disacharide tetrapeptide and tripeptide murein units (uncrosslinked, middle of chain) => N-Acetyl-D-glucosamine(anhydrous)N-Acetylmuramyl-tripeptide + N-Acetyl-D-glucosamine(anhydrous)N-Acetylmuramyl-tetrapeptide in the periplasm. Murein lytic transglycosylase (murein4p3p) (periplasm), encoded by LGEPGJDI_00843 or LGEPGJDI_03874 or LGEPGJDI_01010 or LGEPGJDI_01123 or LGEPGJDI_02650 or LGEPGJDI_01234 or LGEPGJDI_03652 or LGEPGJDI_02781.
- water + Two disacharide linked murein units, pentapeptide crosslinked tetrapeptide (A2pm->D-ala) (middle of chain) => D-alanyl-D-alanine zwitterion + Two disacharide linked murein units, tripeptide crosslinked tetrapeptide (A2pm->D-ala) (middle of chain) in the periplasm. Murein L,D-carboxypeptidase (murein5px4p) (periplasm), encoded by LGEPGJDI_02949 or LGEPGJDI_01859 or LGEPGJDI_02765 or LGEPGJDI_02211 or LGEPGJDI_03056.
- water + Two disacharide linked murein units, tripeptide crosslinked tetrapeptide (A2pm->D-ala) (middle of chain) => Two linked disacharide tetrapeptide and tripeptide murein units (uncrosslinked, middle of chain) in the periplasm. Murein D,D-endopeptidase (murein3px4p) (periplasm), encoded by LGEPGJDI_00534 or LGEPGJDI_01448 or LGEPGJDI_01706 or LGEPGJDI_02235 or LGEPGJDI_02031 or LGEPGJDI_01664 or LGEPGJDI_03488.
- water + Two disacharide linked murein units, pentapeptide crosslinked tetrapeptide (A2pm->D-ala) (middle of chain) => Two linked disacharide pentapeptide and tetrapeptide murein units (uncrosslinked, middle of chain) in the periplasm. Murein D,D-endopeptidase (murein5px4p) (periplasm), encoded by LGEPGJDI_00534 or LGEPGJDI_01448 or LGEPGJDI_01706 or LGEPGJDI_01664 or LGEPGJDI_03488 or LGEPGJDI_02235 or LGEPGJDI_02031.
- water + Two linked disacharide pentapeptide and tetrapeptide murein units (uncrosslinked, middle of chain) => D-alanine + Two linked disacharide tetrapeptide murein units (uncrosslinked, middle of chain) in the periplasm. Murein D,D-carboxypeptidase (murein5p4p) (periplasm), encoded by LGEPGJDI_03242 or LGEPGJDI_00534 or LGEPGJDI_03035 or LGEPGJDI_01825 or LGEPGJDI_01356 or LGEPGJDI_03488.
- Three linked disacharide pentapeptide murein units (uncrosslinked, middle of chain) => 2 D-alanine + Three disacharide linked murein units (pentapeptide crosslinked tetrapeptide (A2pm->D-ala) tetrapeptide corsslinked tetrapeptide (A2pm->D-ala)) (middle of chain) in the periplasm. Murein crosslinking transpeptidase 1A:(A2pm->D-ala) (periplasm), encoded by (LGEPGJDI_03239 and LGEPGJDI_03781 and LGEPGJDI_00317) or (LGEPGJDI_03239 and LGEPGJDI_03781 and LGEPGJDI_03716).
- water + Three disacharide linked murein units (pentapeptide crosslinked tetrapeptide (A2pm->D-ala) tetrapeptide corsslinked tetrapeptide (A2pm->D-ala)) (middle of chain) => D-alanine + Three disacharide linked murein units (tetrapeptide crosslinked tetrapeptide (A2pm->D-ala) & tetrapeptide corsslinked tetrapeptide (A2pm->D-ala)) (middle of chain) in the periplasm. Murein D,D-carboxypeptidase (murein5px4px4p) (periplasm), encoded by LGEPGJDI_03242 or LGEPGJDI_00534 or LGEPGJDI_03035 or LGEPGJDI_01825 or LGEPGJDI_01356 or LGEPGJDI_03488.
- water + Three disacharide linked murein units (tetrapeptide crosslinked tetrapeptide (A2pm->D-ala) & tetrapeptide corsslinked tetrapeptide (A2pm->D-ala)) (middle of chain) => Three disacharide linked murein units (tetrapeptide crosslinked tetrapeptide (A2pm->D-ala), one uncrosslinked tetrapaptide) (middle of chain) in the periplasm. Murein D,D-endopeptidase (murein4px4px4p) (periplasm), encoded by LGEPGJDI_00534 or LGEPGJDI_01448 or LGEPGJDI_01706 or LGEPGJDI_03488 or LGEPGJDI_01664 or LGEPGJDI_02235 or LGEPGJDI_02031.
- Three disacharide linked murein units (tetrapeptide crosslinked tetrapeptide (A2pm->D-ala), one uncrosslinked tetrapaptide) (middle of chain) => N-Acetyl-D-glucosamine(anhydrous)N-Acetylmuramyl-tetrapeptide + Two disacharide linked murein units, tetrapeptide corsslinked tetrapeptide (A2pm->D-ala) (middle of chain) in the periplasm. Murein lytic transglycosylase (murein4px4p4p) (periplasm), encoded by LGEPGJDI_03874 or LGEPGJDI_01010 or LGEPGJDI_01123 or LGEPGJDI_02650 or LGEPGJDI_00843 or LGEPGJDI_01234 or LGEPGJDI_03652 or LGEPGJDI_02781.
- Two linked disacharide pentapeptide murein units (uncrosslinked, middle of chain) => D-alanyl-D-alanine zwitterion + Two disacharide linked murein units, pentapeptide corsslinked tripeptide (A2pm->A2pm) (middle of chain) in the periplasm. Murein crosslinking transpeptidase 1B:(A2pm->A2pm) (periplasm), encoded by LGEPGJDI_02211 or LGEPGJDI_02949.
- water + Two disacharide linked murein units, pentapeptide corsslinked tripeptide (A2pm->A2pm) (middle of chain) => D-alanyl-D-alanine zwitterion + Two disacharide linked murein units, tripeptide crosslinked tripeptide (A2pm->A2pm) (middle of chain) in the periplasm. Murein L,D-carboxypeptidase (murein5px3p) (periplasm), encoded by LGEPGJDI_02949 or LGEPGJDI_01859 or LGEPGJDI_02765 or LGEPGJDI_02211 or LGEPGJDI_03056.
- water + Two disacharide linked murein units, tripeptide crosslinked tripeptide (A2pm->A2pm) (middle of chain) => Two linked disacharide tripeptide murein units (uncrosslinked, middle of chain) in the periplasm. Murein L,D-endopeptidase (murein3px3p) (periplasm), encoded by LGEPGJDI_01448.
- water + Two disacharide linked murein units, pentapeptide corsslinked tripeptide (A2pm->A2pm) (middle of chain) => Two linked disacharide pentapeptide and tripeptide murein units (uncrosslinked, middle of chain) in the periplasm. Murein L,D-endopeptidase (murein5px3p) (periplasm), encoded by LGEPGJDI_01448.
- water + Two linked disacharide pentapeptide and tripeptide murein units (uncrosslinked, middle of chain) => D-alanine + Two linked disacharide tetrapeptide and tripeptide murein units (uncrosslinked, middle of chain) in the periplasm. Murein D,D-carboxypeptidase (murein5p3p) (periplasm), encoded by LGEPGJDI_03242 or LGEPGJDI_00534 or LGEPGJDI_03035 or LGEPGJDI_01825 or LGEPGJDI_01356 or LGEPGJDI_03488.
- Protein disulfide isomerase II (oxidized) + 2 glutathionate(1-) => Protein disulfide isomerase II (reduced) + glutathione disulfide(2-) in the periplasm. DsbC:glutathione thiotransferase, encoded by LGEPGJDI_00909.
- Periplasmic disulfide isomerase/thiol-disulphide oxidase (oxidized) + 2 glutathionate(1-) => Periplasmic disulfide isomerase/thiol-disulphide oxidase (reduced) + glutathione disulfide(2-) in the periplasm. DsbG:glutathione thiotransferase, encoded by LGEPGJDI_03270.
- water + Phosphatidylethanolamine (ditetradec-7-enoyl, n-C14:1) => 1-Acyl-sn-glycero-3-phosphoethanolamine (n-C14:1) + hydron + myristoleate in the periplasm. Phospholipase A2 (phosphatidylethanolamine, n-C14:1) (periplasm), encoded by LGEPGJDI_04488.
- 1-Acyl-sn-glycero-3-phosphoethanolamine (n-C14:1) + water => glycerophosphatidylethanolamine + hydron + myristoleate in the periplasm. Lysophospholipase L1 (2-acylglycerophosphoethanolamine, n-C14:1) (periplasm), encoded by LGEPGJDI_03371.
- water + Phosphatidylethanolamine (dioctadec-11-enoyl, n-C18:1) => 1-Acyl-sn-glycero-3-phosphoethanolamine (n-C18:1) + hydron + oleate in the periplasm. Phospholipase A2 (phosphatidylethanolamine, n-C18:1) (periplasm), encoded by LGEPGJDI_04488.
- 1-Acyl-sn-glycero-3-phosphoethanolamine (n-C18:1) + water => glycerophosphatidylethanolamine + hydron + oleate in the periplasm. Lysophospholipase L1 (2-acylglycerophosphoethanolamine, n-C18:1) (periplasm), encoded by LGEPGJDI_03371.
- water + Phosphatidylethanolamine (ditetradecanoyl, n-C14:0) => 1-myristoyl-sn-glycero-3-phosphoethanolamine zwitterion + hydron + tetradecanoate in the periplasm. Phospholipase A2 (phosphatidylethanolamine, n-C14:0) (periplasm), encoded by LGEPGJDI_04488.
- water + Two linked disacharide pentapeptide murein units (uncrosslinked, middle of chain) => D-alanine + Two linked disacharide pentapeptide and tetrapeptide murein units (uncrosslinked, middle of chain) in the periplasm. Murein D,D-carboxypeptidase (murein5p5p) (periplasm), encoded by LGEPGJDI_03242 or LGEPGJDI_00534 or LGEPGJDI_03035 or LGEPGJDI_01825 or LGEPGJDI_01356 or LGEPGJDI_03488.
- N-Acetyl-D-glucosamine(anhydrous)N-Acetylmuramyl-tetrapeptide + water => N-acetyl-D-glucosamine + 1,6-anhydrous-N-Acetylmuramyl-tetrapeptide in the cytosol. N-Acetyl-D-glucosamine(anhydrous)N-Acetylmuramyl-tetrapeptide beta -1,4-N-acetylglucosaminidase, encoded by LGEPGJDI_02771.
- 1,6-anhydrous-N-Acetylmuramyl-tetrapeptide + water => D-alanine + 1,6-anhydrous-N-Acetylmuramyl-tripeptide in the cytosol. Anhydrous-N-Acetylmuramyl-tetrapeptide L,D-carboxypeptidase, encoded by LGEPGJDI_02651.
- 1,6-anhydrous-N-Acetylmuramyl-tetrapeptide + water => L-alanine-D-glutamate-meso-2,6-diaminoheptanedioate-D-alanine + 1,6-anhydro-N-acetyl-beta-muramate in the cytosol. Anhydrous-N-Acetylmuramyl-tetrapeptide amidase, encoded by LGEPGJDI_03757.
- water + Two linked disacharide pentapeptide murein units (uncrosslinked, middle of chain) => D-alanyl-D-alanine zwitterion + Two linked disacharide pentapeptide and tripeptide murein units (uncrosslinked, middle of chain) in the periplasm. Murein L,D-carboxypeptidase (murein5p5p) (periplasm), encoded by LGEPGJDI_02765 or LGEPGJDI_02211 or LGEPGJDI_03056 or LGEPGJDI_02949 or LGEPGJDI_01859.
- water + Phosphatidylglycerophosphate (didodecanoyl, n-C12:0) => Phosphatidylglycerol (didodecanoyl, n-C12:0) + hydrogenphosphate in the periplasm. Phosphatidylglycerol phosphate phosphatase (periplasm, n-C14:0), encoded by LGEPGJDI_03446 or LGEPGJDI_02554.
- water + Phosphatidylglycerophosphate (dioctadec-11-enoyl, n-C18:1) => Phosphatidylglycerol (dioctadec-11-enoyl, n-C18:1) + hydrogenphosphate in the periplasm. Phosphatidylglycerol phosphate phosphatase (periplasm, n-C18:1), encoded by LGEPGJDI_03446 or LGEPGJDI_02554.
- 2-Acyl-sn-glycero-3-phosphoglycerol (n-C14:0) + water => sn-glycero-3-phosphoglycerol(1-) + hydron + tetradecanoate in the cytosol. Lysophospholipase L2 (2-acylglycerophosphoglycerol, n-C14:0), encoded by LGEPGJDI_04484.
- 2-Acyl-sn-glycero-3-phosphoglycerol (n-C16:0) + water => sn-glycero-3-phosphoglycerol(1-) + hydron + hexadecanoate in the cytosol. Lysophospholipase L2 (2-acylglycerophosphoglycerol, n-C16:0), encoded by LGEPGJDI_04484.
- 2-Acyl-sn-glycero-3-phosphoglycerol (n-C12:0) + water => dodecanoate + sn-glycero-3-phosphoglycerol(1-) + hydron in the cytosol. Lysophospholipase L2 (2-acylglycerophosphoglycerol, n-C12:0), encoded by LGEPGJDI_04484.
- (Kdo)2-lipid A(6-) (E. coli) + Phosphatidylethanolamine (dihexadec-9enoyl, n-C16:1) => 1,2-di-palmitoleoyl-2-sn-glycerol + Phosphoethanolamine KDO(2)-lipid (A) in the periplasm. Phosphoethanolamine transferase (c-C16:1), encoded by LGEPGJDI_00167.
- CDP-dipalmitoyl-sn-glycerol(2-) + L-serine => cytidine 5'-monophosphate(2-) + hydron + Phosphatidylserine (dihexadecanoyl, n-C16:0) in the cytosol. Phosphatidylserine syntase (n-C16:0), encoded by LGEPGJDI_01207.
- water + Phosphatidylglycerophosphate (dihexadec-9-enoyl, n-C16:1) => Phosphatidylglycerol (dihexadec-9-enoyl, n-C16:1) + hydrogenphosphate in the periplasm. Phosphatidylglycerol phosphate phosphatase (periplasm, n-C16:1), encoded by LGEPGJDI_03446 or LGEPGJDI_02554.
- water + Phosphatidylethanolamine (ditetradec-7-enoyl, n-C14:1) => 2-Acyl-sn-glycero-3-phosphoethanolamine (n-C14:1) + hydron + myristoleate in the periplasm. Phospholipase A1 (phosphatidylethanolamine, n-C14:1) (periplasm), encoded by LGEPGJDI_04488.
- 2-Acyl-sn-glycero-3-phosphoethanolamine (n-C12:0) + water => dodecanoate + glycerophosphatidylethanolamine + hydron in the cytosol. Lysophospholipase L2 (2-acylglycerophosphoethanolamine, n-C12:0), encoded by LGEPGJDI_04484.
- water + Phosphatidylethanolamine (didodecanoyl, n-C12:0) => PE(12:0/0:0) + dodecanoate + hydron in the periplasm. Phospholipase A2 (phosphatidylethanolamine, n-C12:0) (periplasm), encoded by LGEPGJDI_04488.
- 2-dodecanoyl-sn-glycerol 3-phosphate + water => dodecanoate + sn-glycerol 3-phosphate(2-) + 2 hydron in the cytosol. Lysophospholipase L2 (2-acylglycerophosphotidate, n-C12:0), encoded by LGEPGJDI_04484.
- water + Phosphatidylethanolamine (dihexadec-9enoyl, n-C16:1) => 1-Acyl-sn-glycero-3-phosphoethanolamine (n-C16:1) + hydron + palmitoleate in the periplasm. Phospholipase A2 (phosphatidylethanolamine, n-C16:1) (periplasm), encoded by LGEPGJDI_04488.
- 1-Acyl-sn-glycero-3-phosphoethanolamine (n-C16:1) + water => glycerophosphatidylethanolamine + hydron + palmitoleate in the periplasm. Lysophospholipase L1 (2-acylglycerophosphoethanolamine, n-C16:1) (periplasm), encoded by LGEPGJDI_03371.
- 2-tetradecanoyl-sn-glycerol 3-phosphate + water => sn-glycerol 3-phosphate(2-) + 2 hydron + tetradecanoate in the cytosol. Lysophospholipase L2 (2-acylglycerophosphotidate, n-C14:0), encoded by LGEPGJDI_04484.
- 2-hexadecanoyl-sn-glycerol 3-phosphate + water => sn-glycerol 3-phosphate(2-) + 2 hydron + hexadecanoate in the cytosol. Lysophospholipase L2 (2-acylglycerophosphotidate, n-C16:0), encoded by LGEPGJDI_04484.
- 2-hexadec-9-enoyl-sn-glycerol 3-phosphate + water => sn-glycerol 3-phosphate(2-) + 2 hydron + palmitoleate in the cytosol. Lysophospholipase L2 (2-acylglycerophosphotidate, n-C16:1), encoded by LGEPGJDI_04484.
- 2-octadecanoyl-sn-glycerol 3-phosphate + water => sn-glycerol 3-phosphate(2-) + 2 hydron + octadecanoate in the cytosol. Lysophospholipase L2 (2-acylglycerophosphotidate, n-C18:0), encoded by LGEPGJDI_04484.
- 2-octadec-11-enoyl-sn-glycerol 3-phosphate + water => sn-glycerol 3-phosphate(2-) + 2 hydron + oleate in the cytosol. Lysophospholipase L2 (2-acylglycerophosphotidate, n-C18:1), encoded by LGEPGJDI_04484.
- GTP(4-) + water => Cyclic pyranopterin monophosphate + diphosphate(3-) in the cytosol. Cyclic pyranopterin monophosphate synthase, encoded by DOGFJJGP_03093.
- ATP(4-) + (R)-lipoic acid => Lipoyl-AMP + diphosphate(3-) in the cytosol. Lipoate-ATP adenylate transferase, encoded by LGEPGJDI_03881.
- Lipoyl-AMP => adenosine 5'-monophosphate(2-) + Lipoate (protein bound) in the cytosol. Lipoyl-adenylate protein ligase, encoded by LGEPGJDI_03881.
- water + 1-O-methyl-Beta-D-glucuronate => D-glucopyranuronate + methanol in the cytosol. 1-O-Methyl-Beta-D-glucuronidase, encoded by LGEPGJDI_02274.
- Fe-enterobactin + water => 2-3-dihydroxybenzoylserine trimer-Fe-III in the cytosol. Enterochelin Esterase (Fe containing), encoded by LGEPGJDI_03291.
- (S)-S-adenosyl-L-methionine + tellurite => S-adenosyl-L-homocysteine zwitterion + methanetelluronate(1-) in the cytosol. tellurite methyltransferase, encoded by LGEPGJDI_02430.
- (2S)-2-hydroxy-3,4-diketopentyl phosphate(2-) => 3-hydroxy-5-phosphonooxypentane-2,4-dione in the cytosol. Phospho-AI-2 isomerase, encoded by DOGFJJGP_02338.
- water + Isoprimeverose => D-glucopyranose + D-xylopyranose in the cytosol. ?-D-xyloside xylohydrolase, encoded by LGEPGJDI_00051.
- (Kdo)2-lipid A(6-) (E. coli) + Phosphatidylethanolamine (dioctadec-11-enoyl, n-C18:1) => 1,2-di-[(11Z)-octadecenoyl]glycerol + Phosphoethanolamine KDO(2)-lipid (A) in the periplasm. Phosphoethanolamine transferase (c-C16:1), encoded by LGEPGJDI_00167.
- FMN + water => hydrogenphosphate + riboflavin in the periplasm. Acid phosphatase (FMN), encoded by LGEPGJDI_03480.
- 2-hydroxycyclohepta-1,4,6-triene-1-carboxyl-CoA + water => 2-hydroxycyclohepta-1,4,6-triene-1-carboxylate + coenzyme A(4-) in the cytosol. 2-hydroxycyclohepta-1,4,6-triene-1-carboxyl-CoA thioesterase, encoded by LGEPGJDI_02459.
- Ecoli_panGEMs__C16463 + water => pGpG(3-) in the cytosol. cyclic bis(3'->5')diguanylate 3'-guanylylhydrolase, encoded by DOGFJJGP_02073 and DOGFJJGP_03040 and DOGFJJGP_03041 and DOGFJJGP_01662 and DOGFJJGP_01391 and DOGFJJGP_00186 and DOGFJJGP_04210 and DOGFJJGP_03408 and DOGFJJGP_02545 and DOGFJJGP_02676 and DOGFJJGP_02365 and DOGFJJGP_01289 and DOGFJJGP_00190.
- Ecoli_panGEMs__C11478 + (S)-S-adenosyl-L-methionine => Ecoli_panGEMs__C04728 + S-adenosyl-L-homocysteine zwitterion in the cytosol. S-adenosyl-L-methionine:tRNA 5-(aminomethyl)-2-thiouridylate N-methyltransferase, encoded by DOGFJJGP_01451.
- Ecoli_panGEMs__cph4 => 7-carboxylato-7-deazaguanine + Ecoli_panGEMs__nh4 in the cytosol. 6-carboxy-5,6,7,8-tetrahydropterin ammonia-lyase, encoded by DOGFJJGP_01046.
- Ecoli_panGEMs__acoa + L-glutamine => Ecoli_panGEMs__C02716 + coenzyme A(4-) in the cytosol. acyl-CoA:L-glutamine N-acyltransferase, encoded by DOGFJJGP_00977.
- Ecoli_panGEMs__C22293 + water => acetate + cytidine in the cytosol. N4-acetylcytidine amidohydrolase, encoded by DOGFJJGP_00901.
- Ecoli_panGEMs__C03798 => Ecoli_panGEMs__C03633 in the cytosol. peptidylproline cis-trans-isomerase, encoded by DOGFJJGP_00366 and DOGFJJGP_00349 and DOGFJJGP_04532 and DOGFJJGP_04050 and DOGFJJGP_03835 and DOGFJJGP_03340.
- Ecoli_panGEMs__G10599 + Ecoli_panGEMs__G10618 => Ecoli_panGEMs__G00008 + Ecoli_panGEMs__G10622 in the cytosol. dolichyl beta-D-glucosyl-phosphate:alpha-D-Glc-(1->3)-alpha-D-Glc-(1->3)-alpha-D-Man-(1->2)-alpha-D-Man-(1->2)-alpha-D-Man-(1->3)-[alpha-D-Man-(1->2)-alpha-D-Man-(1->3)-[alpha-D-Man-(1->2)-alpha-D-Man-(1->6)]-alpha-D-Man-(1->6)]-beta-D-Man-(1->4)-beta-D-GlcNAc-(1->4)-alpha-D-GlcNAc-diphosphodolichol alpha-1,2-glucosyltransferase (configuration-retaining), encoded by DOGFJJGP_03499.
- Ecoli_panGEMs__cdpdag_cho + Ecoli_panGEMs__pglyc_cho => Ecoli_panGEMs__clpn_cho + cytidine 5'-monophosphate(2-) in the cytosol. CDP-diacylglycerol:phosphatidylglycerol diacylglycerolphosphotransferase (CMP-forming), encoded by DOGFJJGP_02831 and DOGFJJGP_03085 and DOGFJJGP_02587.
- glutathionate(1-) => Ecoli_panGEMs__5oxpro + L-cysteinylglycine zwitterion in the cytosol. glutathione gamma-glutamyl cyclotransferase (5-oxo-L-proline producing), encoded by DOGFJJGP_02620.
- Ecoli_panGEMs__C11516 + water => Ecoli_panGEMs__manglyc + hydrogenphosphate in the cytosol. 2-O-(alpha-D-mannosyl)-3-phosphoglycerate phosphohydrolase, encoded by DOGFJJGP_01937.
- ATP(4-) + D-ribulose => ADP(3-) + D-ribulose 5-phosphate(2-) in the cytosol. ATP:D-ribulose 5-phosphotransferase, encoded by DOGFJJGP_03800.
- Ecoli_panGEMs__C01256 + ATP(4-) => Ecoli_panGEMs__C01293 + ADP(3-) in the cytosol. ATP:[pyruvate dehydrogenase (acetyl-transferring)] phosphotransferase, encoded by DOGFJJGP_02212 and DOGFJJGP_02032.
- Ecoli_panGEMs__C00110 + GDP-alpha-D-mannose(2-) => Ecoli_panGEMs__dolmanp + GDP(3-) in the cytosol. GDP-mannose:dolichyl-phosphate beta-D-mannosyltransferase, encoded by DOGFJJGP_01523.
- Ecoli_panGEMs__C00378 + ATP(4-) => adenosine 5'-monophosphate(2-) + thiamine(1+) diphosphate(3-) in the cytosol. ATP:thiamine diphosphotransferase, encoded by DOGFJJGP_02771.
- 2'-deoxycytosine 5'-monophosphate(2-) + water => dUMP(2-) + Ecoli_panGEMs__nh4 in the cytosol. dCMP aminohydrolase, encoded by DOGFJJGP_01809.
- Ecoli_panGEMs__C20345 + ATP(4-) => ADP(3-) + isopentenyl diphosphate(3-) in the cytosol. ATP:3-methylbut-3-en-1-yl-phosphate phosphotransferase, encoded by DOGFJJGP_03597 and DOGFJJGP_04324.
- Ecoli_panGEMs__cdpdag_cho + water => cytidine 5'-monophosphate(2-) + Ecoli_panGEMs__pa_EC in the cytosol. CDP-diacylglycerol phosphatidylhydrolase, encoded by DOGFJJGP_04364.
- Ecoli_panGEMs__C18026 => butyryl-CoA(4-) + Ecoli_panGEMs__co2 in the cytosol. (S)-ethylmalonyl-CoA carboxy-lyase (butanoyl-CoA-forming), encoded by DOGFJJGP_00883.
- Ecoli_panGEMs__C01068 + CTP(4-) => Ecoli_panGEMs__C00789 + diphosphate(3-) in the cytosol. CTP:D-ribitol-5-phosphate cytidylyltransferase, encoded by DOGFJJGP_01075.
- iron(3+) + Ferrichrome minus Fe(III) => Ferrichrome in the extracellular space. Ferrichrome Fe(III)-loading reaction (spontaneous), spontaneous (no gene).
- aerobactinate(3-) + iron(3+) => Aerobactin in the extracellular space. Aerobactin Fe-loading reaction (spontaneous), spontaneous (no gene).
- iron(3+) + Ferroxamine minus Fe(3) => Generic ferrioxamine-Fe-III in the extracellular space. Ferroxamine Fe3-loading reaction (spontaneous), spontaneous (no gene).
- enterobactin + iron(3+) => Fe-enterobactin in the extracellular space. Enterobactin Fe(III) binding (spontaneous), spontaneous (no gene).
- iron(3+) + Fe(III)hydoxamate, unloaded => Fe(III)hydroxamate in the extracellular space. Fe(III) hydroxamate Fe-loading reaction (spontaneaous), spontaneous (no gene).
- Coprogen unloaded (no Fe(III)) + iron(3+) => Coprogen in the extracellular space. Coprogen Fe-loading reaction (spontaneaous), spontaneous (no gene).
- 2 citrate(3-) + iron(3+) => Fe(III)dicitrate in the extracellular space. Dicitrate Fe(III) binding (spontaneous), spontaneous (no gene).
- GDP-alpha-D-mannose(2-) => Ecoli_panGEMs__gdpofuc_DUP1 + water in the cytosol. GDP-D-mannose dehydratase, encoded by GAP.
- Ecoli_panGEMs__gdpofuc_DUP1 => GDP-4-dehydro-6-deoxy-alpha-D-mannose(2-) in the cytosol. GDP-4-dehydro-6-deoxy-D-mannose epimerase, encoded by GAP.
- 2 O16 antigen undecaprenyl diphosphate => hydron + (O16 antigen)x2 undecaprenyl diphosphate + ditrans,polycis-undecaprenyl diphosphate(3-) in the periplasm. O16 antigen polymerase (periplasm), encoded by GAP.
- (O16 antigen)x2 undecaprenyl diphosphate + O16 antigen undecaprenyl diphosphate => hydron + (O16 antigen)x3 undecaprenyl diphosphate + ditrans,polycis-undecaprenyl diphosphate(3-) in the periplasm. O16 antigen polymerase (periplasm), encoded by GAP.
- (O16 antigen)x3 undecaprenyl diphosphate + O16 antigen undecaprenyl diphosphate => hydron + (O16 antigen)x4 undecaprenyl diphosphate + ditrans,polycis-undecaprenyl diphosphate(3-) in the periplasm. O16 antigen polymerase (periplasm), encoded by GAP.
- Core oligosaccharide lipid A + (O16 antigen)x4 undecaprenyl diphosphate => hydron + (O16 antigen)x4 core oligosaccharide lipid A + ditrans,polycis-undecaprenyl diphosphate(3-) in the periplasm. O16 anitgen (x4) ligase (periplasm), encoded by GAP.
- Ecoli_panGEMs__C21171 + water => Ecoli_panGEMs__C08362 + Ecoli_panGEMs__C21172 in the cytosol. [Wnt]-O-(9Z)-hexadec-9-enoyl-L-serine acylhydrolase, encoded by DOGFJJGP_04069 and DOGFJJGP_03191.
- Ecoli_panGEMs__C21072 + Ecoli_panGEMs__C21172 => Ecoli_panGEMs__C21171 + coenzyme A(4-) in the cytosol. (9Z)-hexadec-9-enoyl-CoA:[Wnt]-L-serine O-hexadecenoyltransferase, encoded by DOGFJJGP_01409.